SRR9274918.asm1 (Gibbons-Lab/2021_microbiome_course_data): Thiamine metabolism
Organism: an organism or community that the file does not name
4 reactions and 2 genes.
The model file names no subsystems; reactions are grouped by the subsystem or pathway that their identifiers have in BiGG, VMH, KEGG or MetaCyc, so a group may be only a fragment of its pathway.

1. 4 amino 5 hydroxymethyl 2 methylpyrimidine synthetase (AHMMPS)
   5-amino-1-(5-phospho-D-ribosyl)imidazole + 2 H+ → 4-Amino-5-hydroxymethyl-2-methylpyrimidine + Glycolaldehyde + Phosphate  (cytosol)
   Genes: k141_25_72
   MetaNetX MNXR95632

2. Thiamin phosphatase (THMP), EC 3.1.3.2
   H2O + Thiamin monophosphate → Phosphate + Thiamin  (cytosol)
   MetaNetX MNXR138861

3. Thiaminase (TMN), EC 3.5.99.2
   H2O + Thiamin → 4-Amino-5-hydroxymethyl-2-methylpyrimidine + 4-Methyl-5-(2-hydroxyethyl)-thiazole + H+  (cytosol)
   MetaNetX MNXR138876

4. Thiazole synthesis from xylulose (THZSN_1)
   L-Cysteine + 1-deoxy-D-xylulose + Oxidized ferredoxin + L-Tyrosine → 4-Hydroxy-benzyl alcohol + 4-Methyl-5-(2-hydroxyethyl)-thiazole + CO2 + Reduced ferredoxin + H2O + 2 H+ + Ammonium + Pyruvate  (cytosol)
   Genes: k141_41_32
   MetaNetX MNXR104863

Genes: k141_25_72, k141_41_32